Cardiolipin Biosynthesis CL(i-12:0/i-19:0/a-13:0/i-16:0) (SMP0053352, PW054260)

Organism: Homo sapiens
Category: Disease

Reactions and transport:
1. NADH + Dihydroxyacetone phosphate + Hydrogen Ion => NAD + Glycerol 3-phosphate; catalyst: Glycerol-3-phosphate dehydrogenase [NAD(+)], cytoplasmic (GPD1)
2. Isododecanoyl-CoA + Glycerol 3-phosphate => Coenzyme A + LPA(i-12:0/0:0); catalyst: Glycerol-3-phosphate acyltransferase 1, mitochondrial (GPAM)
3. LPA(i-12:0/0:0) + Isononadecanoyl-CoA => Coenzyme A + PA(i-12:0/i-19:0); catalyst: 1-acyl-sn-glycerol-3-phosphate acyltransferase epsilon (AGPAT5)
4. Cytidine triphosphate + PA(i-12:0/i-19:0) => CDP-DG(i-12:0/i-19:0) + Pyrophosphate; catalyst: Phosphatidate cytidylyltransferase 2 (CDS2); EC 2.7.7.41
5. CDP-DG(i-12:0/i-19:0) + Glycerol 3-phosphate => Cytidine monophosphate + PGP(i-12:0/i-19:0); catalyst: CDP-diacylglycerol--glycerol-3-phosphate 3-phosphatidyltransferase, mitochondrial (PGS1); EC 2.7.8.5
6. Water + PGP(i-12:0/i-19:0) => PG(i-12:0/i-19:0) + Phosphate; catalyst: Phosphatidylglycerophosphatase and protein-tyrosine phosphatase 1 (PTPMT1)
7. CDP-DG(a-13:0/i-16:0) + PG(i-12:0/i-19:0) => Cytidine monophosphate + CL(i-12:0/i-19:0/a-13:0/i-16:0); catalyst: Cardiolipin synthase (CRLS1)

Linked pathways:
Glycolysis via Dihydroxyacetone phosphate

Proteins:
Phosphatidate cytidylyltransferase 2 (CDS2, O95674); Cardiolipin synthase (CRLS1, Q9UJA2); CDP-diacylglycerol--glycerol-3-phosphate 3-phosphatidyltransferase, mitochondrial (PGS1, Q32NB8); Glycerol-3-phosphate acyltransferase 1, mitochondrial (GPAM, Q9HCL2); Glycerol-3-phosphate dehydrogenase [NAD(+)], cytoplasmic (GPD1, P21695); Phosphatidylglycerophosphatase and protein-tyrosine phosphatase 1 (PTPMT1, Q8WUK0); 1-acyl-sn-glycerol-3-phosphate acyltransferase epsilon (AGPAT5, Q9NUQ2)

Metabolites:
CDP-DG(a-13:0/i-16:0); CDP-DG(i-12:0/i-19:0); CL(i-12:0/i-19:0/a-13:0/i-16:0); Coenzyme A; Cytidine monophosphate; Cytidine triphosphate; Dihydroxyacetone phosphate; Glycerol 3-phosphate; Hydrogen Ion; Isododecanoyl-CoA; Isononadecanoyl-CoA; LPA(i-12:0/0:0); NAD; NADH; PA(i-12:0/i-19:0); PG(i-12:0/i-19:0); PGP(i-12:0/i-19:0); Phosphate; Pyrophosphate; Water

Description:
Cardiolipin (CL) is an important component of the inner mitochondrial membrane where it constitutes about 20% of the total lipid composition. It is essential for the optimal function of numerous enzymes that are involved in mitochondrial energy metabolism. (Wikipedia) Cardiolipin biosynthesis occurs mainly in the mitochondria, but there also exists an alternative synthesis route for CDP-diacylglycerol that takes place in the endoplasmic reticulum. This second route may supplement this pathway. All membrane-localized enzymes are coloured dark green in the image. First, dihydroxyacetone phosphate (or glycerone phosphate) from glycolysis is used by the cytosolic enzyme glycerol-3-phosphate dehydrogenase [NAD(+)] to synthesize sn-glycerol 3-phosphate. Second, the mitochondrial outer membrane enzyme glycerol-3-phosphate acyltransferase esterifies an acyl-group to the sn-1 position of sn-glycerol 3-phosphate to form 1-acyl-sn-glycerol 3-phosphate (lysophosphatidic acid or LPA). Third, the enzyme 1-acyl-sn-glycerol-3-phosphate acyltransferase converts LPA into phosphatidic acid (PA or 1,2-diacyl-sn-glycerol 3-phosphate) by esterifying an acyl-group to the sn-2 position of the glycerol backbone. PA is then transferred to the inner mitochondrial membrane to continue cardiolipin synthesis. Fourth, magnesium-dependent phosphatidate cytidylyltransferase catalyzes the conversion of PA into CDP-diacylglycerol. Fifth, CDP-diacylglycerol--glycerol-3-phosphate 3-phosphatidyltransferase synthesizes phosphatidylglycerophosphate (PGP). Sixth, phosphatidylglycerophosphatase and protein-tyrosine phosphatase dephosphorylates PGP to form phosphatidylglycerol (PG). Last, cardiolipin synthase catalyzes the synthesis of cardiolipin by transferring a phosphatidyl group from a second CDP-diacylglycerol to PG. It requires a divalent metal cation cofactor. Newly synthesized cardiolipins undergo remodeling, a process carried out by the enzyme tafazzin. A mutated tafazzin gene disrupts this post-synthetic remodeling and causes Barth syndrome (BTHS), an X-linked human disease (PMID: 16973164). BTHS patients seem to lack acyl specificity and consequently, many potential cardiolipin species can exist (PMID: 16226238).

References:
PMID 16678169, PMID 21173190, PMID 22409430, PMID 18238778, PMID 16460752, PMID 24549054, PMID 7772607, PMID 14702039, PMID 17974005